Pathway: Carbon metabolism - Cupriavidus sp. USMAHM13
KEGG pathway ccup01200
Organism: Cupriavidus sp. USMAHM13 (Prokaryotes > Bacteria > Betaproteobacteria > Cupriavidus)
Genes are placed on KEGG's reference pathway by orthology. The organism may not use every step.
Class: Pathway map

Carbon metabolism is the most basic aspect of life. This map presents an overall view of central carbon metabolism, where the number of carbons is shown for each compound denoted by a circle, excluding a cofactor (CoA, CoM, THF, or THMPT) that is replaced by an asterisk. The map contains carbon utilization pathways of glycolysis (map00010), pentose phosphate pathway (map00030), and citrate cycle (map00020), and six known carbon fixation pathways (map00710 and map00720) as well as some pathways of methane metabolism (map00680). The six carbon fixation pathways are: (1) reductive pentose phosphate cycle (Calvin cycle) in plants and cyanobacteria that perform oxygenic photosynthesis, (2) reductive citrate cycle in photosynthetic green sulfur bacteria and some chemolithoautotrophs, (3) 3-hydroxypropionate bi-cycle in photosynthetic green nonsulfur bacteria, two variants of 4-hydroxybutyrate pathways in Crenarchaeota called (4) hydroxypropionate-hydroxybutyrate cycle and (5) dicarboxylate-hydroxybutyrate cycle, and (6) reductive acetyl-CoA pathway in methanogenic bacteria.

## Glycolysis (Embden-Meyerhof pathway), glucose => pyruvate (module M00001, complete in this genome)
1) alpha-D-Glucose => alpha-D-Glucose 6-phosphate. ATP + alpha-D-Glucose <=> ADP + alpha-D-Glucose 6-phosphate (R01786, EC 2.7.1.2). Catalysed by glucokinase: BKK81_21875.
2) alpha-D-Glucose 6-phosphate <=> D-Fructose 6-phosphate (R13199, EC 5.3.1.9). Catalysed by glucose-6-phosphate isomerase: BKK81_11375, BKK81_25310.
3) D-Fructose 6-phosphate => D-Fructose 1,6-bisphosphate. ATP + D-Fructose 6-phosphate <=> ADP + D-Fructose 1,6-bisphosphate (R00756, EC 2.7.1.11). Catalysed by 6-phosphofructokinase 2: BKK81_32850.
4) D-Fructose 1,6-bisphosphate <=> Glycerone phosphate + D-Glyceraldehyde 3-phosphate (R01068, EC 4.1.2.13). Catalysed by fructose-bisphosphate aldolase, class I: BKK81_25935; fructose-bisphosphate aldolase, class II: BKK81_05480.
5) Glycerone phosphate <=> D-Glyceraldehyde 3-phosphate. D-Glyceraldehyde 3-phosphate <=> Glycerone phosphate (R01015, EC 5.3.1.1). Catalysed by triosephosphate isomerase (TIM): BKK81_07920.
6) D-Glyceraldehyde 3-phosphate <=> 3-Phospho-D-glyceroyl phosphate. D-Glyceraldehyde 3-phosphate + Orthophosphate + NAD+ <=> 3-Phospho-D-glyceroyl phosphate + NADH + H+ (R01061, EC 1.2.1.12). Catalysed by glyceraldehyde 3-phosphate dehydrogenase (phosphorylating): BKK81_10255, BKK81_17130.
7) 3-Phospho-D-glyceroyl phosphate <=> 3-Phospho-D-glycerate. ATP + 3-Phospho-D-glycerate <=> ADP + 3-Phospho-D-glyceroyl phosphate (R01512, EC 2.7.2.3). Catalysed by phosphoglycerate kinase: BKK81_05470.
8) 3-Phospho-D-glycerate <=> 2-Phospho-D-glycerate. 2-Phospho-D-glycerate <=> 3-Phospho-D-glycerate (R01518, EC 5.4.2.11). Catalysed by 2,3-bisphosphoglycerate-dependent phosphoglycerate mutase: gpmA (BKK81_04065); 2,3-bisphosphoglycerate-dependent phosphoglycerate mutase: BKK81_04845.
9) 2-Phospho-D-glycerate <=> Phosphoenolpyruvate. 2-Phospho-D-glycerate <=> Phosphoenolpyruvate + H2O (R00658, EC 4.2.1.11). Catalysed by enolase 1/2/3: BKK81_08760.
10) Phosphoenolpyruvate => Pyruvate. ATP + Pyruvate <=> ADP + Phosphoenolpyruvate (R00200, EC 2.7.1.40). Catalysed by pyruvate kinase: BKK81_01065, BKK81_05475, BKK81_20275.

## Citrate cycle (TCA cycle, Krebs cycle) (module M00009, complete in this genome)
1) Acetyl-CoA + Oxaloacetate <=> Citrate. Citrate + CoA <=> Acetyl-CoA + H2O + Oxaloacetate (R00351, EC 2.3.3.1, 2.3.3.5). Catalysed by citrate synthase: BKK81_14920, BKK81_26305, BKK81_27900; 2-methylcitrate synthase: BKK81_10135, BKK81_14965.
2) Citrate => Isocitrate. Citrate <=> cis-Aconitate + H2O (R01325, EC 4.2.1.3). Catalysed by aconitate hydratase: BKK81_14980; aconitate hydratase 2 / 2-methylisocitrate dehydratase: BKK81_24395. Then: Isocitrate <=> cis-Aconitate + H2O (R01900, EC 4.2.1.3). Catalysed by aconitate hydratase: BKK81_14980; aconitate hydratase 2 / 2-methylisocitrate dehydratase: BKK81_24395. Alternatively: Citrate <=> Isocitrate (R01324, EC 4.2.1.3). Catalysed by aconitate hydratase: BKK81_14980; aconitate hydratase 2 / 2-methylisocitrate dehydratase: BKK81_24395.
3) Isocitrate => 2-Oxoglutarate. Isocitrate + NADP+ <=> Oxalosuccinate + NADPH + H+ (R01899, EC 1.1.1.42). Catalysed by isocitrate dehydrogenase: BKK81_16695, BKK81_31740. Then: Oxalosuccinate <=> 2-Oxoglutarate + CO2 (R00268, EC 1.1.1.42). Catalysed by isocitrate dehydrogenase: BKK81_16695, BKK81_31740. Alternatively: Isocitrate + NADP+ <=> 2-Oxoglutarate + CO2 + NADPH + H+ (R00267, EC 1.1.1.42). Catalysed by isocitrate dehydrogenase: BKK81_16695, BKK81_31740.
4) 2-Oxoglutarate + Enzyme N6-(lipoyl)lysine => [Dihydrolipoyllysine-residue succinyltransferase] S-succinyldihydrolipoyllysine. 2-Oxoglutarate + Thiamin diphosphate <=> 3-Carboxy-1-hydroxypropyl-ThPP + CO2 (R00621, EC 1.2.4.2). Catalysed by 2-oxoglutarate dehydrogenase E1 component: BKK81_13630. Then: 3-Carboxy-1-hydroxypropyl-ThPP + Enzyme N6-(lipoyl)lysine <=> [Dihydrolipoyllysine-residue succinyltransferase] S-succinyldihydrolipoyllysine + Thiamin diphosphate (R03316, EC 1.2.4.2). Catalysed by 2-oxoglutarate dehydrogenase E1 component: BKK81_13630. Alternatively: 2-Oxoglutarate + Enzyme N6-(lipoyl)lysine <=> [Dihydrolipoyllysine-residue succinyltransferase] S-succinyldihydrolipoyllysine + CO2 (R01700, EC 1.2.4.2). Catalysed by 2-oxoglutarate dehydrogenase E1 component: BKK81_13630.
5) [Dihydrolipoyllysine-residue succinyltransferase] S-succinyldihydrolipoyllysine => Succinyl-CoA + Enzyme N6-(dihydrolipoyl)lysine. Succinyl-CoA + Enzyme N6-(dihydrolipoyl)lysine <=> CoA + [Dihydrolipoyllysine-residue succinyltransferase] S-succinyldihydrolipoyllysine (R02570, EC 2.3.1.61). Catalysed by 2-oxoglutarate dehydrogenase E2 component (dihydrolipoamide succinyltransferase): BKK81_13625.
6) Enzyme N6-(dihydrolipoyl)lysine => Enzyme N6-(lipoyl)lysine. Enzyme N6-(dihydrolipoyl)lysine + NAD+ <=> Enzyme N6-(lipoyl)lysine + NADH + H+ (R07618, EC 1.8.1.4). Catalysed by dihydrolipoyl dehydrogenase: BKK81_12895, BKK81_13620, BKK81_24835, BKK81_27150.
7) Succinyl-CoA <=> Succinate. ATP + Succinate + CoA <=> ADP + Orthophosphate + Succinyl-CoA (R00405, EC 6.2.1.5). Catalysed by succinyl-CoA synthetase alpha subunit: BKK81_05330; succinyl-CoA synthetase beta subunit: BKK81_05325. Alternatively: Succinyl-CoA + Acetate <=> Acetyl-CoA + Succinate (R10343, EC 2.8.3.18). Catalysed by succinyl-CoA:acetate CoA-transferase: BKK81_13005.
8) Succinate <=> Fumarate. Quinone + Succinate <=> Hydroquinone + Fumarate (R02164, EC 1.3.5.1). Catalysed by succinate dehydrogenase flavoprotein subunit: BKK81_14935; succinate dehydrogenase iron-sulfur subunit: BKK81_14930; succinate dehydrogenase cytochrome b subunit: BKK81_14945; succinate dehydrogenase membrane anchor subunit: BKK81_14940.
9) Fumarate <=> (S)-Malate. (S)-Malate <=> Fumarate + H2O (R01082, EC 4.2.1.2). Catalysed by fumarate hydratase, class I: BKK81_14460; fumarate hydratase, class II: fumC (BKK81_20360), BKK81_21950.
10) (S)-Malate <=> Oxaloacetate. (S)-Malate + NAD+ <=> Oxaloacetate + NADH + H+ (R00342, EC 1.1.1.37). Catalysed by malate dehydrogenase: BKK81_14955.

## Methylcitrate cycle (module M00982, complete in this genome)
1) Oxaloacetate + Propanoyl-CoA <=> 2-Methylcitrate. 2-Methylcitrate + CoA <=> Propanoyl-CoA + Oxaloacetate + H2O (R00931, EC 2.3.3.5). Catalysed by 2-methylcitrate synthase: BKK81_10135, BKK81_14965.
2) 2-Methylcitrate => 2-Methyl-trans-aconitate. 2-Methylcitrate <=> 2-Methyl-trans-aconitate + H2O (R11263, EC 4.2.1.117). Catalysed by 2-methylcitrate dehydratase (2-methyl-trans-aconitate forming): BKK81_10130.
3) 2-Methyl-trans-aconitate <=> (Z)-But-2-ene-1,2,3-tricarboxylate (R11264, EC 5.3.3.-). Catalysed by 2-methylaconitate isomerase: BKK81_08935, BKK81_10125.
  Alternative to steps 2-3: 2-Methylcitrate => (Z)-But-2-ene-1,2,3-tricarboxylate. 2-Methylcitrate <=> (Z)-But-2-ene-1,2,3-tricarboxylate + H2O (R04424, EC 4.2.1.79). Catalysed by 2-methylcitrate dehydratase: BKK81_14975, BKK81_24625.
4) (Z)-But-2-ene-1,2,3-tricarboxylate <=> (2S,3R)-3-Hydroxybutane-1,2,3-tricarboxylate. (2S,3R)-3-Hydroxybutane-1,2,3-tricarboxylate <=> (Z)-But-2-ene-1,2,3-tricarboxylate + H2O (R04425, EC 4.2.1.99). Catalysed by aconitate hydratase 2 / 2-methylisocitrate dehydratase: BKK81_24395; aconitate hydratase A / 2-methylisocitrate dehydratase: BKK81_14980.
5) (2S,3R)-3-Hydroxybutane-1,2,3-tricarboxylate <=> Succinate. (2S,3R)-3-Hydroxybutane-1,2,3-tricarboxylate <=> Pyruvate + Succinate (R00409, EC 4.1.3.30). Catalysed by isocitrate/methylisocitrate lyase: BKK81_13180, BKK81_22750; methylisocitrate lyase: BKK81_10140.
6) Succinate <=> Fumarate. Reaction R02164 (BKK81_14935, BKK81_14930, BKK81_14945, BKK81_14940), as in step 8 of module M00009.
7) Fumarate <=> (S)-Malate. Reaction R01082 (BKK81_14460, fumC, BKK81_21950), as in step 9 of module M00009.
8) (S)-Malate <=> Oxaloacetate. Reaction R00342 (BKK81_14955), as in step 10 of module M00009.

## Pentose phosphate pathway, non-oxidative phase, fructose-6P => ribose-5P (module M00007, complete in this genome)
1) D-Fructose 6-phosphate + D-Glyceraldehyde 3-phosphate <=> D-Erythrose 4-phosphate + D-Xylulose 5-phosphate (R01067, EC 2.2.1.1). Catalysed by transketolase: BKK81_17135.
2) D-Erythrose 4-phosphate + D-Fructose 6-phosphate <=> Sedoheptulose 7-phosphate + D-Glyceraldehyde 3-phosphate. Sedoheptulose 7-phosphate + D-Glyceraldehyde 3-phosphate <=> D-Erythrose 4-phosphate + D-Fructose 6-phosphate (R08575, EC 2.2.1.2). Catalysed by transaldolase: BKK81_13740.
3) Sedoheptulose 7-phosphate + D-Glyceraldehyde 3-phosphate <=> D-Ribose 5-phosphate + D-Xylulose 5-phosphate (R01641, EC 2.2.1.1). Catalysed by transketolase: BKK81_17135.
4) D-Xylulose 5-phosphate <=> D-Ribulose 5-phosphate. D-Ribulose 5-phosphate <=> D-Xylulose 5-phosphate (R01529, EC 5.1.3.1). Catalysed by ribulose-phosphate 3-epimerase: BKK81_17915.
5) D-Ribulose 5-phosphate <=> D-Ribose 5-phosphate. D-Ribose 5-phosphate <=> D-Ribulose 5-phosphate (R01056, EC 5.3.1.6). Catalysed by ribose 5-phosphate isomerase A: BKK81_13735.

## Glyoxylate cycle (module M00012, complete in this genome)
1) Acetyl-CoA + Oxaloacetate <=> Citrate. Reaction R00351 (BKK81_14920, BKK81_26305, BKK81_27900, BKK81_10135, BKK81_14965), as in step 1 of module M00009.
2) Citrate => cis-Aconitate. Reaction R01325 (BKK81_14980, BKK81_24395), as in step 2 of module M00009.
3) cis-Aconitate => Isocitrate. Reaction R01900 (BKK81_14980, BKK81_24395), as in step 2 of module M00009.
4) Isocitrate => Glyoxylate. Isocitrate <=> Succinate + Glyoxylate (R00479, EC 4.1.3.1). Catalysed by isocitrate/methylisocitrate lyase: BKK81_13180, BKK81_22750.
5) Acetyl-CoA + Glyoxylate <=> (S)-Malate. (S)-Malate + CoA <=> Acetyl-CoA + H2O + Glyoxylate (R00472, EC 2.3.3.9). Catalysed by malate synthase: BKK81_13155.
6) (S)-Malate <=> Oxaloacetate. Reaction R00342 (BKK81_14955), as in step 10 of module M00009.

## Entner-Doudoroff pathway, glucose-6P => glyceraldehyde-3P + pyruvate (module M00008, complete in this genome)
1) beta-D-Glucose 6-phosphate => D-Glucono-1,5-lactone 6-phosphate. beta-D-Glucose 6-phosphate + NADP+ <=> D-Glucono-1,5-lactone 6-phosphate + NADPH + H+ (R02736, EC 1.1.1.363, 1.1.1.49). Catalysed by glucose-6-phosphate 1-dehydrogenase: BKK81_21865, BKK81_25305.
2) D-Glucono-1,5-lactone 6-phosphate => 6-Phospho-D-gluconate. D-Glucono-1,5-lactone 6-phosphate + H2O <=> 6-Phospho-D-gluconate (R02035, EC 3.1.1.31). Catalysed by 6-phosphogluconolactonase: BKK81_21870.
3) 6-Phospho-D-gluconate => 2-Dehydro-3-deoxy-6-phospho-D-gluconate. 6-Phospho-D-gluconate <=> 2-Dehydro-3-deoxy-6-phospho-D-gluconate + H2O (R02036, EC 4.2.1.12). Catalysed by phosphogluconate dehydratase: BKK81_08710, BKK81_21845.
4) 2-Dehydro-3-deoxy-6-phospho-D-gluconate <=> D-Glyceraldehyde 3-phosphate + Pyruvate (R05605, EC 4.1.2.14). Catalysed by 2-dehydro-3-deoxyphosphogluconate aldolase / (4S)-4-hydroxy-2-oxoglutarate aldolase: BKK81_30555.

## Glycine cleavage system (module M00621, complete in this genome)
1) Glycine + Lipoylprotein <=> [Protein]-S8-aminomethyldihydrolipoyllysine + CO2 (R03425, EC 1.4.4.2). Catalysed by glycine cleavage system P protein (glycine dehydrogenase): BKK81_01220.
2) [Protein]-S8-aminomethyldihydrolipoyllysine + Tetrahydrofolate <=> Dihydrolipoylprotein + 5,10-Methylenetetrahydrofolate + Ammonia (R04125, EC 2.1.2.10). Catalysed by glycine cleavage system T protein (aminomethyltransferase): BKK81_01210.
3) Dihydrolipoylprotein => Lipoylprotein. Dihydrolipoylprotein + NAD+ <=> Lipoylprotein + NADH + H+ (R03815, EC 1.8.1.4). Catalysed by dihydrolipoyl dehydrogenase: BKK81_12895, BKK81_13620, BKK81_24835, BKK81_27150.
4) From the substrate of step 2: Glycine + Tetrahydrofolate => Ammonia + 5,10-Methylenetetrahydrofolate. Glycine + Tetrahydrofolate + NAD+ <=> 5,10-Methylenetetrahydrofolate + Ammonia + CO2 + NADH + H+ (R01221, EC 1.4.1.27). Catalysed by glycine cleavage system P protein (glycine dehydrogenase): BKK81_01220; dihydrolipoyl dehydrogenase: BKK81_12895, BKK81_13620, BKK81_24835, BKK81_27150; glycine cleavage system T protein (aminomethyltransferase): BKK81_01210; glycine cleavage system H protein: BKK81_01215.

## Serine biosynthesis, glycerate-3P => serine (module M00020, complete in this genome)
1) 3-Phospho-D-glycerate => 3-Phosphonooxypyruvate. 3-Phospho-D-glycerate + NAD+ <=> 3-Phosphonooxypyruvate + NADH + H+ (R01513, EC 1.1.1.95). Catalysed by D-3-phosphoglycerate dehydrogenase / 2-oxoglutarate reductase: BKK81_01655, BKK81_24915, BKK81_28365.
2) 3-Phosphonooxypyruvate => O-Phospho-L-serine. O-Phospho-L-serine + 2-Oxoglutarate <=> 3-Phosphonooxypyruvate + L-Glutamate (R04173, EC 2.6.1.52). Catalysed by phosphoserine aminotransferase: BKK81_07045, BKK81_24565.
3) O-Phospho-L-serine => L-Serine. O-Phospho-L-serine + H2O <=> L-Serine + Orthophosphate (R00582, EC 3.1.3.3). Catalysed by phosphoserine phosphatase: BKK81_12470.

## Cysteine biosynthesis, serine => cysteine (module M00021, complete in this genome)
1) L-Serine => O-Acetyl-L-serine. L-Serine + Acetyl-CoA <=> O-Acetyl-L-serine + CoA (R00586, EC 2.3.1.30). Catalysed by serine O-acetyltransferase: BKK81_08940.
2) O-Acetyl-L-serine + Hydrogen sulfide => L-Cysteine. O-Acetyl-L-serine + Hydrogen sulfide <=> L-Cysteine + Acetate (R00897, EC 2.5.1.47). Catalysed by cysteine synthase: BKK81_10150, BKK81_26350.

## Phosphate acetyltransferase-acetate kinase pathway, acetyl-CoA => acetate (module M00579, complete in this genome)
1) Acetyl-CoA <=> Acetyl phosphate. Acetyl-CoA + Orthophosphate <=> CoA + Acetyl phosphate (R00230, EC 2.3.1.8). Catalysed by phosphate acetyltransferase: BKK81_05830, BKK81_25470.
2) Acetyl phosphate <=> Acetate. ATP + Acetate <=> ADP + Acetyl phosphate (R00315, EC 2.7.2.1). Catalysed by acetate kinase: BKK81_05825.

## Reductive pentose phosphate cycle (Calvin cycle) (module M00165, partly present)
1) CO2 + D-Ribulose 1,5-bisphosphate => 3-Phospho-D-glycerate. Reaction R00024. No gene is listed for this step.
2) 3-Phospho-D-glycerate <=> 3-Phospho-D-glyceroyl phosphate. Reaction R01512 (BKK81_05470), as in step 7 of module M00001.
3) 3-Phospho-D-glyceroyl phosphate <=> D-Glyceraldehyde 3-phosphate. Reaction R01061 (BKK81_10255, BKK81_17130), as in step 6 of module M00001.
4) D-Glyceraldehyde 3-phosphate <=> Glycerone phosphate. Reaction R01015 (BKK81_07920), as in step 5 of module M00001.
5) D-Glyceraldehyde 3-phosphate + Glycerone phosphate <=> D-Fructose 1,6-bisphosphate. Reaction R01068 (BKK81_25935, BKK81_05480), as in step 4 of module M00001.
6) D-Fructose 1,6-bisphosphate => D-Fructose 6-phosphate. D-Fructose 1,6-bisphosphate + H2O <=> D-Fructose 6-phosphate + Orthophosphate (R00762, EC 3.1.3.11). Catalysed by fructose-1,6-bisphosphatase I: BKK81_07670.
7) D-Fructose 6-phosphate + D-Glyceraldehyde 3-phosphate <=> D-Erythrose 4-phosphate + D-Xylulose 5-phosphate. Reaction R01067 (BKK81_17135), as in step 1 of module M00007.
8) D-Erythrose 4-phosphate + Glycerone phosphate => Sedoheptulose 1,7-bisphosphate. Sedoheptulose 1,7-bisphosphate <=> Glycerone phosphate + D-Erythrose 4-phosphate (R01829, EC 4.1.2.13). Catalysed by fructose-bisphosphate aldolase, class I: BKK81_25935; fructose-bisphosphate aldolase, class II: BKK81_05480.
9) From the product of step 7: D-Erythrose 4-phosphate + D-Fructose 6-phosphate <=> Sedoheptulose 7-phosphate + D-Glyceraldehyde 3-phosphate. Reaction R08575 (BKK81_13740), as in step 2 of module M00007.
10) From the product of step 8: Sedoheptulose 1,7-bisphosphate => Sedoheptulose 7-phosphate. Reaction R01845. No gene is listed for this step.
11) Sedoheptulose 7-phosphate + D-Glyceraldehyde 3-phosphate <=> D-Ribose 5-phosphate + D-Xylulose 5-phosphate. Reaction R01641 (BKK81_17135), as in step 3 of module M00007.
12) D-Ribose 5-phosphate <=> D-Ribulose 5-phosphate. Reaction R01056 (BKK81_13735), as in step 5 of module M00007.
13) From the product of step 11: D-Xylulose 5-phosphate <=> D-Ribulose 5-phosphate. Reaction R01529 (BKK81_17915), as in step 4 of module M00007.
14) D-Ribulose 5-phosphate => D-Ribulose 1,5-bisphosphate. Reaction R01523. No gene is listed for this step.

## Reductive citrate cycle (Arnon-Buchanan cycle) (module M00173, partly present)
1) Acetyl-CoA <=> Pyruvate. Reaction R01196 or R10866. No gene is listed for this step.
2) Pyruvate => Phosphoenolpyruvate. ATP + Pyruvate + H2O <=> AMP + Phosphoenolpyruvate + Orthophosphate (R00199, EC 2.7.9.2). Catalysed by pyruvate, water dikinase: BKK81_09820, BKK81_32845.
3) Phosphoenolpyruvate => Oxaloacetate. Orthophosphate + Oxaloacetate <=> H2O + Phosphoenolpyruvate + CO2 (R00345, EC 4.1.1.31). Catalysed by phosphoenolpyruvate carboxylase: BKK81_16135.
  Alternative to steps 2-3: Pyruvate => Oxaloacetate. ATP + Pyruvate + HCO3- <=> ADP + Orthophosphate + Oxaloacetate (R00344, EC 6.4.1.1). Catalysed by pyruvate carboxylase: BKK81_27245.
4) Oxaloacetate <=> (S)-Malate. Reaction R00342 (BKK81_14955), as in step 10 of module M00009.
5) (S)-Malate <=> Fumarate. Reaction R01082 (BKK81_14460, fumC, BKK81_21950), as in step 9 of module M00009.
6) Fumarate <=> Succinate. Reaction R02164 (BKK81_14935, BKK81_14930, BKK81_14945, BKK81_14940), as in step 8 of module M00009.
7) Succinate <=> Succinyl-CoA. Reaction R00405 (BKK81_05330, BKK81_05325), as in step 7 of module M00009.
8) Succinyl-CoA <=> 2-Oxoglutarate. Reaction R01197. No gene is listed for this step.
9) 2-Oxoglutarate <=> Isocitrate. Reaction R00267 (BKK81_16695, BKK81_31740), as in step 3 of module M00009.
10) Isocitrate => cis-Aconitate. Reaction R01900 (BKK81_14980, BKK81_24395), as in step 2 of module M00009.
11) cis-Aconitate => Citrate. Reaction R01325 (BKK81_14980, BKK81_24395), as in step 2 of module M00009.
12) Citrate => (3S)-Citryl-CoA. Reaction R01322. No gene is listed for this step.
13) (3S)-Citryl-CoA => Oxaloacetate + Acetyl-CoA. Reaction R00354. No gene is listed for this step.

## Formaldehyde assimilation, serine pathway (module M00346, partly present)
1) Glycine => L-Serine. 5,10-Methylenetetrahydrofolate + Glycine + H2O <=> Tetrahydrofolate + L-Serine (R00945, EC 2.1.2.1). Catalysed by glycine hydroxymethyltransferase: glyA (BKK81_15765).
2) L-Serine => Hydroxypyruvate. Reaction R00588. No gene is listed for this step.
3) Hydroxypyruvate => D-Glycerate. Reaction R01388. No gene is listed for this step.
4) D-Glycerate => 2-Phospho-D-glycerate. D-Glycerate + ATP <=> 2-Phospho-D-glycerate + ADP (R08572, EC 2.7.1.165). Catalysed by glycerate 2-kinase: BKK81_01060, BKK81_04760, BKK81_20270.
5) 2-Phospho-D-glycerate <=> Phosphoenolpyruvate. Reaction R00658 (BKK81_08760), as in step 9 of module M00001.
6) Phosphoenolpyruvate => Oxaloacetate. Reaction R00345 (BKK81_16135), as in step 3 of module M00173.
7) Oxaloacetate <=> (S)-Malate. Reaction R00342 (BKK81_14955), as in step 10 of module M00009.
8) (S)-Malate => L-Malyl-CoA. Reaction R01256. No gene is listed for this step.
9) L-Malyl-CoA <=> Glyoxylate. Reaction R00473. No gene is listed for this step.
10) Glyoxylate => Glycine. Reaction R00588. No gene is listed for this step.

## Further reactions
  Acetyl-CoA => Malonyl-CoA. ATP + Acetyl-CoA + HCO3- <=> ADP + Orthophosphate + Malonyl-CoA (R00742, EC 6.4.1.2). Catalysed by acetyl-CoA carboxylase, biotin carboxylase subunit: BKK81_17260; acetyl-CoA carboxylase carboxyl transferase subunit alpha: BKK81_08980; acetyl-CoA carboxylase carboxyl transferase subunit beta: BKK81_14835; acetyl-CoA carboxylase biotin carboxyl carrier protein: BKK81_03565, BKK81_17255, BKK81_23995; acetyl-CoA/propionyl-CoA/long-chain acyl-CoA carboxylase, biotin carboxylase, biotin carboxyl carrier protein: BKK81_12305.
  Propanoyl-CoA => (S)-Methylmalonyl-CoA. ATP + Propanoyl-CoA + HCO3- <=> ADP + Orthophosphate + (S)-Methylmalonyl-CoA (R01859, EC 6.4.1.3). Catalysed by acetyl-CoA/propionyl-CoA/long-chain acyl-CoA carboxylase, biotin carboxylase, biotin carboxyl carrier protein: BKK81_12305.
  3-Methylfumaryl-CoA => (3S)-Citramalyl-CoA. 3-Methylfumaryl-CoA + H2O <=> (3S)-Citramalyl-CoA (R09282, EC 4.2.1.153). Catalysed by 3-methylfumaryl-CoA hydratase: BKK81_18890, BKK81_30850, BKK81_32480.
  Crotonoyl-CoA <=> (S)-3-Hydroxybutanoyl-CoA. (S)-3-Hydroxybutanoyl-CoA <=> Crotonoyl-CoA + H2O (R03026, EC 4.2.1.150). Catalysed by short-chain-enoyl-CoA hydratase: BKK81_21240, BKK81_27165.
  (S)-3-Hydroxybutanoyl-CoA <=> Acetoacetyl-CoA. (S)-3-Hydroxybutanoyl-CoA + NAD+ <=> Acetoacetyl-CoA + NADH + H+ (R01975, EC 1.1.1.35). Catalysed by 3-hydroxyacyl-CoA dehydrogenase: BKK81_04670, BKK81_08350, BKK81_11225, BKK81_26110, BKK81_29840, BKK81_30835.
  Acetoacetyl-CoA <=> Acetyl-CoA. 2 Acetyl-CoA <=> CoA + Acetoacetyl-CoA (R00238, EC 2.3.1.16, 2.3.1.9). Catalysed by acetyl-CoA C-acetyltransferase: BKK81_03225, BKK81_09950, BKK81_11215, BKK81_12500, BKK81_12645, BKK81_18560, BKK81_22170, BKK81_26115, BKK81_27235, BKK81_29775, BKK81_30830.
  Acetoacetyl-CoA <=> (R)-3-Hydroxybutanoyl-CoA. (R)-3-Hydroxybutanoyl-CoA + NADP+ <=> Acetoacetyl-CoA + NADPH + H+ (R01977, EC 1.1.1.36). Catalysed by acetoacetyl-CoA reductase: BKK81_10175, BKK81_12640, BKK81_26080.
  (R)-3-Hydroxybutanoyl-CoA <=> Crotonoyl-CoA. (R)-3-Hydroxybutanoyl-CoA <=> Crotonoyl-CoA + H2O (R03027, EC 4.2.1.55). Catalysed by 3-hydroxybutyryl-CoA dehydratase: BKK81_11825.
  beta-D-Glucose 6-phosphate => D-Glucono-1,5-lactone 6-phosphate. beta-D-Glucose 6-phosphate + NAD+ <=> D-Glucono-1,5-lactone 6-phosphate + NADH + H+ (R10907, EC 1.1.1.363). Catalysed by glucose-6-phosphate 1-dehydrogenase: BKK81_21865, BKK81_25305.
  Acetate => Acetyl-CoA. ATP + Acetate + CoA <=> AMP + Diphosphate + Acetyl-CoA (R00235, EC 6.2.1.1). Catalysed by acetyl-CoA synthetase: BKK81_08790, BKK81_14455, BKK81_19195, BKK81_31020, BKK81_33765.
  10-Formyltetrahydrofolate => 5,10-Methenyltetrahydrofolate. 5,10-Methenyltetrahydrofolate + H2O <=> 10-Formyltetrahydrofolate + H+ (R01655, EC 3.5.4.9). Catalysed by methylenetetrahydrofolate dehydrogenase (NADP+) / methenyltetrahydrofolate cyclohydrolase: BKK81_12935.
  5,10-Methenyltetrahydrofolate => 5,10-Methylenetetrahydrofolate. 5,10-Methylenetetrahydrofolate + NADP+ <=> 5,10-Methenyltetrahydrofolate + NADPH (R01220, EC 1.5.1.5). Catalysed by methylenetetrahydrofolate dehydrogenase (NADP+) / methenyltetrahydrofolate cyclohydrolase: BKK81_12935.
  5,10-Methylenetetrahydrofolate => 5-Methyltetrahydrofolate. 5-Methyltetrahydrofolate + NAD+ <=> 5,10-Methylenetetrahydrofolate + NADH + H+ (R07168, EC 1.5.1.54). Catalysed by methylenetetrahydrofolate reductase (NADH): BKK81_03595.
  Propanoyl-CoA => Propenoyl-CoA. Electron-transferring flavoprotein + Propanoyl-CoA <=> Reduced electron-transferring flavoprotein + Propenoyl-CoA (R04432, EC 1.3.8.1). Catalysed by butyryl-CoA dehydrogenase: BKK81_03235.
  3-Oxopropanoate => Acetyl-CoA. 3-Oxopropanoate + CoA + NAD+ <=> Acetyl-CoA + CO2 + NADH + H+ (R00705, EC 1.2.1.18, 1.2.1.27). Catalysed by malonate-semialdehyde dehydrogenase (acetylating) / methylmalonate-semialdehyde dehydrogenase: BKK81_07645, BKK81_31025, BKK81_31855.
  3-Oxopropanoate => Acetyl-CoA. 3-Oxopropanoate + CoA + NADP+ <=> Acetyl-CoA + CO2 + NADPH + H+ (R00706, EC 1.2.1.18). Catalysed by malonate-semialdehyde dehydrogenase (acetylating) / methylmalonate-semialdehyde dehydrogenase: BKK81_07645, BKK81_31025, BKK81_31855.
  2-Dehydro-3-deoxy-D-gluconate => 2-Dehydro-3-deoxy-6-phospho-D-gluconate. ATP + 2-Dehydro-3-deoxy-D-gluconate <=> ADP + 2-Dehydro-3-deoxy-6-phospho-D-gluconate (R01541, EC 2.7.1.45). Catalysed by 2-dehydro-3-deoxygluconokinase: BKK81_30560.
  (S)-Malate <=> Pyruvate + CO2. (S)-Malate + NADP+ <=> Pyruvate + CO2 + NADPH + H+ (R00216, EC 1.1.1.40). Catalysed by malate dehydrogenase (oxaloacetate-decarboxylating)(NADP+): BKK81_01850, BKK81_07685, BKK81_17165.
  D-Ribose 5-phosphate <=> 5-Phospho-alpha-D-ribose 1-diphosphate. ATP + D-Ribose 5-phosphate <=> AMP + 5-Phospho-alpha-D-ribose 1-diphosphate (R01049, EC 2.7.6.1). Catalysed by ribose-phosphate pyrophosphokinase: BKK81_04235.
  2-Oxoglutarate <=> L-Glutamate. L-Glutamate + NADP+ + H2O <=> 2-Oxoglutarate + Ammonia + NADPH + H+ (R00248, EC 1.4.1.3). Catalysed by glutamate dehydrogenase (NAD(P)+): BKK81_04725.
  Pyruvate => Acetyl-CoA. Pyruvate + CoA + NAD+ <=> Acetyl-CoA + CO2 + NADH + H+ (R00209, EC 1.2.1.104). Catalysed by pyruvate dehydrogenase E1 component subunit alpha: BKK81_33760; pyruvate dehydrogenase E1 component subunit beta: BKK81_33755; pyruvate dehydrogenase E1 component: BKK81_12910, BKK81_24670; dihydrolipoyl dehydrogenase: BKK81_12895, BKK81_13620, BKK81_24835, BKK81_27150; pyruvate dehydrogenase E2 component (dihydrolipoyllysine-residue acetyltransferase): BKK81_12905, BKK81_21115, BKK81_24840, BKK81_33750.
  Succinate semialdehyde <=> 4-Hydroxybutanoic acid. 4-Hydroxybutanoic acid + NAD+ <=> Succinate semialdehyde + NADH + H+ (R01644, EC 1.1.1.61). Catalysed by 4-hydroxybutyrate dehydrogenase: BKK81_11130.
  Crotonoyl-CoA => Butanoyl-CoA. Butanoyl-CoA + NAD+ <=> Crotonoyl-CoA + NADH + H+ (R01171, EC 1.3.1.44). Catalysed by enoyl-[acyl-carrier protein] reductase / trans-2-enoyl-CoA reductase (NAD+): BKK81_31720.
  Butanoyl-CoA => Crotonoyl-CoA. Butanoyl-CoA + FAD <=> FADH2 + Crotonoyl-CoA (R01175, EC 1.3.8.1). Catalysed by butyryl-CoA dehydrogenase: BKK81_03235.
  (S)-3-Hydroxybutanoyl-CoA <=> Acetoacetyl-CoA. (S)-3-Hydroxybutanoyl-CoA + NADP+ <=> Acetoacetyl-CoA + NADPH + H+ (R01976, EC 1.1.1.157). Catalysed by 3-hydroxybutyryl-CoA dehydrogenase: BKK81_03860, BKK81_08275, BKK81_31055.
  2-Oxoglutarate => Succinyl-CoA. 2-Oxoglutarate + CoA + NAD+ <=> Succinyl-CoA + CO2 + NADH + H+ (R08549, EC 1.2.1.105). Catalysed by 2-oxoglutarate dehydrogenase E1 component: BKK81_13630; dihydrolipoyl dehydrogenase: BKK81_12895, BKK81_13620, BKK81_24835, BKK81_27150; 2-oxoglutarate dehydrogenase E2 component (dihydrolipoamide succinyltransferase): BKK81_13625.
  alpha-D-Glucose 6-phosphate <=> beta-D-Fructose 6-phosphate (R02740, EC 5.3.1.9). Catalysed by glucose-6-phosphate isomerase: BKK81_11375, BKK81_25310.
  L-Serine => Ammonia + Pyruvate. L-Serine <=> Pyruvate + Ammonia (R00220, EC 4.3.1.17, 4.3.1.19). Catalysed by L-serine dehydratase: BKK81_01230, BKK81_31585; threonine dehydratase: BKK81_04510, BKK81_08180.
  Formate => CO2. Formate + NAD+ <=> H+ + CO2 + NADH (R00519, EC 1.17.1.9). Catalysed by formate dehydrogenase major subunit: BKK81_05800, BKK81_26660, BKK81_26665, BKK81_33890; formate dehydrogenase iron-sulfur subunit: BKK81_05795, BKK81_26655, BKK81_33885; formate dehydrogenase subunit delta: BKK81_05805; formate dehydrogenase subunit gamma: BKK81_05790, BKK81_26650.
  D-Gluconic acid => 6-Phospho-D-gluconate. ATP + D-Gluconic acid <=> ADP + 6-Phospho-D-gluconate (R01737, EC 2.7.1.12). Catalysed by gluconokinase: BKK81_08715.
  Formaldehyde => Formate. S-Formylglutathione + H2O <=> Formate + Glutathione (R00527, EC 3.1.2.12). Catalysed by S-formylglutathione hydrolase: BKK81_30900.
  Formaldehyde => Formate. S-(Hydroxymethyl)glutathione + NAD+ <=> S-Formylglutathione + NADH + H+ (R06983, EC 1.1.1.284). Catalysed by S-(hydroxymethyl)glutathione dehydrogenase / alcohol dehydrogenase: BKK81_23435, BKK81_30895, BKK81_32790.
  Formamide => Formate + Ammonia. Formamide + H2O <=> Formate + Ammonia (R00524, EC 3.5.1.49). Catalysed by formamidase: BKK81_02080, BKK81_22150, BKK81_26505.
  D-Glucono-1,5-lactone => D-Gluconic acid. D-Glucono-1,5-lactone + H2O <=> D-Gluconic acid (R01519, EC 3.1.1.17). Catalysed by gluconolactonase: BKK81_24895.

## Modules complete in this genome
  Serine biosynthesis, glycerate-3P => serine (M00020)
  Cysteine biosynthesis, serine => cysteine (M00021)
  Citrate cycle, first carbon oxidation, oxaloacetate => 2-oxoglutarate (M00010)
  Citrate cycle, second carbon oxidation, 2-oxoglutarate => oxaloacetate (M00011)
  Glyoxylate cycle (M00012)
  Glycolysis, core module involving three-carbon compounds (M00002)
  PRPP biosynthesis, ribose-5P => PRPP (M00005)
  Glycolysis (Embden-Meyerhof pathway), glucose => pyruvate (M00001)
  Pentose phosphate pathway, non-oxidative phase, fructose-6P => ribose-5P (M00007)
  Entner-Doudoroff pathway, glucose-6P => glyceraldehyde-3P + pyruvate (M00008)
  Citrate cycle (TCA cycle, Krebs cycle) (M00009)
  Glycine cleavage system (M00621)
  Phosphate acetyltransferase-acetate kinase pathway, acetyl-CoA => acetate (M00579)
  CAM (Crassulacean acid metabolism), dark (M00168)
  Pyruvate oxidation, pyruvate => acetyl-CoA (M00307)
  Methylcitrate cycle (M00982)
